One subsystem of AGORA2 Campylobacter jejuni subsp jejuni 140 16, a genome-scale metabolic model of Campylobacter jejuni subsp jejuni 140 16, version 2.01: 19 reactions and 8 genes.

- 2-Demethylmenaquinone 8 + S-Adenosyl-L-methionine <-> S-Adenosyl-L-homocysteine + H+ + Menaquinone 8 in the cytosol. S-adenosylmethione:2-demthylmenaquinone methyltransferase (menaquinone 8), encoded by 889215.3.1087.peg.
- chorismate -> 3-[(1-Carboxyvinyl)oxy]benzoate + H2O in the cytosol. Chorismate dehydratase, encoded by 889215.3.171.peg.
- 3-[(1-Carboxyvinyl)oxy]benzoate + S-Adenosyl-L-methionine + H2O -> 6-Amino-6-deoxyfutalosine + Bicarbonate + L-methionine in the cytosol. Aminodeoxyfutalosine synthase, encoded by 889215.3.1260.peg.
- 6-Amino-6-deoxyfutalosine + H2O -> Futalosinate + Ammonium in the cytosol. Aminodeoxyfutalosine deaminase, encoded by 889215.3.61.peg.
- Futalosinate + H2O -> Dehypoxanthine futalosinate + Hypoxanthine in the cytosol. Futalosine hydrolase, encoded by 889215.3.61.peg.
- S-Adenosyl-L-methionine + Dehypoxanthine futalosinate -> Cyclic dehypoxanthine futalosine + 5-Deoxyadenosine + H+ + L-methionine in the cytosol. Dehypoxanthine futalosine:S-adenosyl-L-methionine oxidoreductase (cyclizing), encoded by 889215.3.1006.peg.
- Cyclic dehypoxanthine futalosine -> 1,4-dihydroxy-6-naphthoate + D-Glyceraldehyde in the cytosol. 1,4-dihydroxy-6-naphthoate synthase (predicted reaction), encoded by 889215.3.710.peg.
- 1,4-dihydroxy-6-naphthoate + H+ + all-trans-Octaprenyl diphosphate -> 2-Demethylmenaquinol 8 + CO2 + Diphosphate in the cytosol. 1,4-dihydroxy-6-naphthoate octaprenyltransferase (predicted reaction), encoded by 889215.3.337.peg or 889215.3.1422.peg.
- 2-Demethylmenaquinol 8 + S-Adenosyl-L-methionine -> S-Adenosyl-L-homocysteine + H+ + Menaquinol 8 in the cytosol. S-adenosylmethione:2-demthylmenaquinole methyltransferase (menaquinone 8) (EC 2.1.1.163), no gene assigned.
- 6-Amino-6-deoxyfutalosine + H2O -> Adenine + Dehypoxanthine futalosinate + H+ in the cytosol. Aminodeoxyfutalosine nucleosidase, encoded by 889215.3.61.peg.
- chorismate -> 4-hydroxybenzoate + Pyruvate in the cytosol. Chorismate pyruvate lyase (EC 4.1.3.40), no gene assigned.
- 4-hydroxybenzoate + all-trans-Octaprenyl diphosphate -> 3-Octaprenyl-4-hydroxybenzoate + Diphosphate in the cytosol. Hydroxybenzoate octaprenyltransferase (EC 2.5.1.39), no gene assigned.
- 3-Octaprenyl-4-hydroxybenzoate + H+ -> 2-Octaprenylphenol + CO2 in the cytosol. Octaprenyl-hydroxybenzoate decarboxylase (EC 4.1.1.-), no gene assigned.
- 2-Octaprenylphenol + 2 ATP + 3 H2O + NAD+ -> 2-Octaprenyl-6-hydroxyphenol + 2 ADP + 3 H+ + NADH + 2 phosphate in the cytosol. 2-Octaprenylphenol hydroxylase (anaerobic), no gene assigned.
- 2-Octaprenyl-6-hydroxyphenol + S-Adenosyl-L-methionine -> 2-Octaprenyl-6-methoxyphenol + S-Adenosyl-L-homocysteine + H+ in the cytosol. 2-octaprenyl-6-hydroxyphenol methylase (EC 2.1.1.222, 2.1.1.64), no gene assigned.
- 2-Octaprenyl-6-methoxyphenol + 2 ATP + 3 H2O + NAD+ -> 2-Octaprenyl-6-methoxy-1,4-benzoquinol + 2 ADP + 3 H+ + NADH + 2 phosphate in the cytosol. 2-octaprenyl-6-methoxyphenol hydroxylase (anaerobic) (EC 1.14.13.-), no gene assigned.
- 2-Octaprenyl-6-methoxy-1,4-benzoquinol + S-Adenosyl-L-methionine -> 2-Octaprenyl-3-methyl-6-methoxy- 1,4-benzoquinol + S-Adenosyl-L-homocysteine + H+ in the cytosol. 2-Octaprenyl-6-methoxy-benzoquinol methylase (EC 2.1.1.201), no gene assigned.
- 2-Octaprenyl-3-methyl-6-methoxy- 1,4-benzoquinol + 2 ATP + 3 H2O + NAD+ -> 2-Octaprenyl-3-methyl-5-hydroxy-6-methoxy-1,4-benzoquinol + 2 ADP + 3 H+ + NADH + 2 phosphate in the cytosol. 2-Octaprenyl-3-methyl-6-methoxy-1,4-benzoquinol hydroxylase (anaerobic) (EC 1.14.13.-), no gene assigned.
- 2-Octaprenyl-3-methyl-5-hydroxy-6-methoxy-1,4-benzoquinol + S-Adenosyl-L-methionine -> S-Adenosyl-L-homocysteine + H+ + Ubiquinol-8 in the cytosol. 3-Dimethylubiquinonol 3-methyltransferase (EC 2.1.1.64), no gene assigned.

Genes: 889215.3.61.peg, 889215.3.1260.peg, 889215.3.1087.peg, 889215.3.171.peg, 889215.3.337.peg, 889215.3.1422.peg, 889215.3.710.peg, 889215.3.1006.peg

Subsystem: Ubiquinone and other terpenoid-quinone biosynthesis